AGORA2 Escherichia coli O157 H7 str 2149: Tryptophan metabolism
Organism: Escherichia coli O157 H7 str 2149
11 reactions and 8 genes.

- 2 Acetyl-CoA <-> Acetoacetyl-CoA + CoA in the cytosol. Acetyl Coenzyme A C-Acetyltransferase (EC 2.3.1.9), encoded by (A4C44_RS27055 or A4C44_RS07690) or (A4C44_RS27055 or A4C44_RS05185 or A4C44_RS07690).
- chorismate + L-glutamine -> anthranilate + L-glutamate + H+ + Pyruvate in the cytosol. anthranilate synthase (EC 4.1.3.27), encoded by A4C44_RS14930 and A4C44_RS14935.
- anthranilate + 5-Phospho-alpha-D-ribose 1-diphosphate -> Diphosphate + N-(5-Phospho-D-ribosyl)anthranilate in the cytosol. anthranilate phosphoribosyltransferase (EC 2.4.2.18), encoded by A4C44_RS14935.
- N-(5-Phospho-D-ribosyl)anthranilate <-> 1-(2-Carboxyphenylamino)-1-deoxy-D-ribulose 5-phosphate in the cytosol. phosphoribosylanthranilate isomerase (EC 5.3.1.24), encoded by A4C44_RS14940.
- 1-(2-Carboxyphenylamino)-1-deoxy-D-ribulose 5-phosphate + H+ -> C-(3-Indolyl)-glycerol 3-phosphate + CO2 + H2O in the cytosol. indole-3-glycerol-phosphate synthase (EC 4.1.1.48), encoded by A4C44_RS14940.
- C-(3-Indolyl)-glycerol 3-phosphate + L-serine -> Glyceraldehyde 3-phosphate + H2O + L-tryptophan in the cytosol. tryptophan synthase (indoleglycerol phosphate) (EC 4.2.1.20), encoded by A4C44_RS14945 and A4C44_RS14950.
- C-(3-Indolyl)-glycerol 3-phosphate <-> Glyceraldehyde 3-phosphate + Indole in the cytosol. (1S,2R)-1-C-(indol-3-yl)glycerol 3-phosphate (EC 4.2.1.20), encoded by A4C44_RS14945 and A4C44_RS14950.
- Indole + L-serine -> H2O + L-tryptophan in the cytosol. tryptophan synthase (indole) (EC 4.2.1.122, 4.2.1.20), encoded by A4C44_RS14945 and A4C44_RS14950.
- O2 + L-tryptophan -> CO2 + H2O + Indole-3-acetamide in the cytosol. Tryptophan 2-monooxygenase (EC 1.13.12.3), no gene assigned.
- H2O + L-tryptophan -> Indole + Ammonium + Pyruvate in the cytosol. Tryptophanase (L-tryptophan) irreversible, no gene assigned.
- chorismate + Ammonium -> anthranilate + H2O + H+ + Pyruvate in the cytosol. anthranilate synthase 2 (EC 4.1.3.27), encoded by A4C44_RS14935 and A4C44_RS14930.